One subsystem of 170187.11 (emmamglass/PATHGENN), a genome-scale metabolic model of Streptococcus pneumoniae TIGR4: 8 reactions and 3 genes.
The model file names no subsystems; reactions are grouped by the subsystem or pathway that their identifiers have in BiGG, VMH, KEGG or MetaCyc, so a group may be only a fragment of its pathway.
Gene identifiers with a prefix, such as mdv:C5Q96_00430, appear to be sequence matches in KEGG and can belong to other species.

- L-Tyrosine + 2-Oxoglutarate ⇌ p-hydroxyphenylpyruvate + L-Glutamate in the cytosol. Tyrosine Transaminase (EC 2.6.1.1, 2.6.1.5, 2.6.1.57), encoded by mdv:C5Q96_00430.
- 2-Polyprenyl-6-methoxy-1,4-benzoquinone + S-Adenosyl-L-methionine ⇌ 2-Polyprenyl-3-methyl-6-methoxy-1,4-benzoquinone + S-Adenosyl-homocysteine + H+ in the cytosol. R08774 (EC 2.1.1.201), encoded by eft:M395_10790.
- 2dmmq7 + S-Adenosyl-L-methionine ⇌ mql7 + S-Adenosyl-homocysteine + H+ in the cytosol. S-Adenosyl-L-Methione:Demethylmenaquinone Methyltransferase (EC 2.1.1.163), encoded by eft:M395_10790.
- Demethylmenaquinol + S-Adenosyl-L-methionine ⇌ Menaquinol + S-Adenosyl-homocysteine + H+ in the cytosol. S-adenosyl-L-methione:demethylmenaquinol methyltransferase (EC 2.1.1.163), encoded by eft:M395_10790.
- 2-Octaprenyl-6-methoxy-1,4-benzoquinone + S-Adenosyl-L-methionine → 2-Octaprenyl-3-methyl-6-methoxy-1,4-benzoquinone + S-Adenosyl-homocysteine + H+ in the cytosol. rxn03397_c (EC 2.1.1.201), encoded by eft:M395_10790.
- Demethylphylloquinone + S-Adenosyl-L-methionine → Vitamin K1 + S-Adenosyl-homocysteine + H+ in the cytosol. rxn04674 (EC 2.1.1.163), encoded by eft:M395_10790.
- 2-Methyl-6-phytylquinol + S-Adenosyl-L-methionine → 2,3-Dimethyl-5-phytylquinol + S-Adenosyl-homocysteine + H+ in the cytosol. R07501 (EC 2.1.1.-, 2.1.1.295), encoded by pbm:CL52_05635.
- 4-Hydroxybenzoate + Pyruvate → Chorismate in the cytosol. chorismate pyruvate-lyase (4-hydroxybenzoate-forming) (EC 4.1.3.40), no gene assigned.

Subsystem: Ubiquinone and other terpenoid-quinone biosynthesis